One subsystem of iMM1415 (ImNotaGit/MTA), a genome-scale metabolic model of Mus musculus: 24 reactions and 22 genes.

1. N-acetylgalactosamine kinase, EC 2.7.1.157, 2.7.1.162
   N-Acetyl-D-galactosamine + ATP C10H12N5O13P3 → N-Acetyl-D-galactosamine 1-phosphate + ADP C10H12N5O10P2 + H+  (cytosol)

2. UDP-N-acetylgalactosamine diphosphorylase, EC 2.7.7.83
   N-Acetyl-D-galactosamine 1-phosphate + H+ + UTP C9H11N2O15P3 → Diphosphate + UDP-N-acetyl-D-galactosamine  (cytosol)

3. UDP-N-acetylglucosamine 4-epimerase, EC 5.1.3.2, 5.1.3.7
   UDP-N-acetyl-D-glucosamine ⇌ UDP-N-acetyl-D-galactosamine  (cytosol)
   Genes: Gale or Gale

4. N-acetylgalactosamine kinase (ITP)
   N-Acetyl-D-galactosamine + ITP C10H11N4O14P3 → N-Acetyl-D-galactosamine 1-phosphate + H+ + IDP C10H11N4O11P2  (cytosol)

5. N-Acetylneuraminate 9-phosphate pyruvate-lyase (pyruvate-phosphorylating)
   H2O + D-Mannose 6-phosphate + Phosphoenolpyruvate → 2-keto-3-deoxy-D-glycero-D-galactononic acid 9-phosphate + Phosphate  (cytosol)
   Genes: Nans

6. 2-keto-3deoxy-D-glycero-D-galactononic acid phosphohydrolase
   H2O + 2-keto-3-deoxy-D-glycero-D-galactononic acid 9-phosphate → 2-keto-3-deoxy-D-glycero-D-galactononic acid + Phosphate  (cytosol)

7. CHTNASE
   Chtn c + 2 H2O → 3 N-Acetyl-D-glucosamine  (cytosol)
   Genes: Chia1 or Mansc1 or Chit1

8. N-acetylglucosamine 2-epimerase, EC 5.1.3.8
   N-Acetyl-D-glucosamine ⇌ N-Acetyl-D-mannosamine  (cytosol)
   Genes: Renbp

9. N-Acetylneuraminate lyase, EC 4.1.3.3
   N-Acetylneuraminate ⇌ N-Acetyl-D-mannosamine + Pyruvate  (cytosol)

10. N-acetyl-D-mannosamine kinase, EC 2.7.1.60
   N-Acetyl-D-mannosamine + ATP C10H12N5O13P3 → N-Acetyl-D-mannosamine 6-phosphate + ADP C10H12N5O10P2 + H+  (cytosol)
   Genes: Gne or Nagk

11. N-Acetylneuraminate 9-phosphate pyruvate-lyase (pyruvate-phosphorylating), EC 2.5.1.57
   N-Acetyl-D-mannosamine 6-phosphate + H2O + Phosphoenolpyruvate → N-Acetylneuraminate 9-phosphate + Phosphate  (cytosol)
   Genes: Nans

12. N-Acetylneuraminate 9-phosphate phosphohydrolase, EC 3.1.3.29
   N-Acetylneuraminate 9-phosphate + H2O → N-Acetylneuraminate + Phosphate  (cytosol)

13. CTP:N-acylneuraminate cytidylyltransferase, EC 2.7.7.43
   N-Acetylneuraminate + CTP C9H12N3O14P3 → CMP-N-acetylneuraminate + Diphosphate  (cytosol)
   Genes: Cmas

14. N-acetylglucosamine kinase, EC 2.7.1.59
   N-Acetyl-D-glucosamine + ATP C10H12N5O13P3 → N-Acetyl-D-glucosamine 6-phosphate + ADP C10H12N5O10P2 + H+  (cytosol)
   Genes: Nagk

15. Phosphoacetylglucosamine mutase, EC 5.4.2.3
   N-Acetyl-D-glucosamine 6-phosphate ⇌ N-Acetyl-D-glucosamine 1-phosphate  (cytosol)
   Genes: Pgm3

16. UDP-N-acetylglucosamine diphosphorylase, EC 2.7.7.23
   N-Acetyl-D-glucosamine 1-phosphate + H+ + UTP C9H11N2O15P3 → Diphosphate + UDP-N-acetyl-D-glucosamine  (cytosol)
   Genes: Uap1

17. UDP-N-acetyl-D-glucosamine 2-epimerase (Hydrolysis), EC 3.2.1.183, 5.1.3.14, 5.1.3.7
   H2O + UDP-N-acetyl-D-glucosamine → N-Acetyl-D-mannosamine + H+ + UDP C9H11N2O12P2  (cytosol)
   Genes: Gne

18. N-acetylglucosamine-6-phosphate deacetylase, EC 3.5.1.25
   N-Acetyl-D-glucosamine 6-phosphate + H2O → Acetate + D-Glucosamine 6-phosphate  (cytosol)
   Genes: Amdhd2

19. N acetylglucosamine 6 phosphate synthase, EC 2.3.1.4
   Acetyl-CoA + D-Glucosamine 6-phosphate → N-Acetyl-D-glucosamine 6-phosphate + CoA + H+  (cytosol)
   Genes: Gnpnat1

20. Glucosamine-6-phosphate deaminase, EC 3.5.99.6
   D-Glucosamine 6-phosphate + H2O → D-Fructose 6-phosphate + Ammonium  (cytosol)
   Genes: Gnpda2 or Gnpda1

21. Glutamine-fructose-6-phosphate transaminase, EC 2.6.1.16
   D-Fructose 6-phosphate + L-Glutamine → D-Glucosamine 6-phosphate + L-Glutamate  (cytosol)
   Genes: Gfpt1 or Gfpt2

22. Chitinase, extracellular
   Chtn c + 2 H2O → 3 N-Acetyl-D-glucosamine  (extracellular space)
   Genes: Chia1

23. CMP sialic acid synthase, nuclear, EC 2.7.7.43
   N-Acetylneuraminate + CTP C9H12N3O14P3 → CMP-N-acetylneuraminate + Diphosphate  (nucleus)
   Genes: Cmas

24. Hexokinase (D-glucosamine:ATP), EC 2.7.1.1, 2.7.1.8
   ATP C10H12N5O13P3 + D-Glucosamine → ADP C10H12N5O10P2 + D-Glucosamine 6-phosphate + H+  (cytosol)
   Genes: Gck or Hk2 or Hk1 or Gck or Hkdc1 or Hk1 or Gck or Hk1 or Hk1 or Hk3 or Hk1

Subsystem: Aminosugar Metabolism